Cardiolipin Biosynthesis CL(16:1(9Z)/18:0/22:5(4Z,7Z,10Z,13Z,16Z)/18:1(9Z)) (SMP0209979)

Organism: Homo sapiens
Category: Metabolite Pathway / Metabolic

Description
Cardiolipin (CL) is an important component of the inner mitochondrial membrane where it constitutes about 20% of the total lipid composition. It is essential for the optimal function of numerous enzymes that are involved in mitochondrial energy metabolism (Wikipedia). Cardiolipin biosynthesis occurs mainly in the mitochondria, but there also exists an alternative synthesis route for CDP-diacylglycerol that takes place in the endoplasmic reticulum. This second route may supplement this pathway. All membrane-localized enzymes are coloured dark green in the image. First, dihydroxyacetone phosphate (or glycerone phosphate) from glycolysis is used by the cytosolic enzyme glycerol-3-phosphate dehydrogenase [NAD(+)] to synthesize sn-glycerol 3-phosphate. Second, the mitochondrial outer membrane enzyme glycerol-3-phosphate acyltransferase esterifies an acyl-group to the sn-1 position of sn-glycerol 3-phosphate to form 1-acyl-sn-glycerol 3-phosphate (lysophosphatidic acid or LPA). Third, the enzyme 1-acyl-sn-glycerol-3-phosphate acyltransferase converts LPA into phosphatidic acid (PA or 1,2-diacyl-sn-glycerol 3-phosphate) by esterifying an acyl-group to the sn-2 position of the glycerol backbone. PA is then transferred to the inner mitochondrial membrane to continue cardiolipin synthesis. Fourth, magnesium-dependent phosphatidate cytidylyltransferase catalyzes the conversion of PA into CDP-diacylglycerol. Fifth, CDP-diacylglycerol--glycerol-3-phosphate 3-phosphatidyltransferase synthesizes phosphatidylglycerophosphate (PGP). Sixth, phosphatidylglycerophosphatase and protein-tyrosine phosphatase dephosphorylates PGP to form phosphatidylglycerol (PG). Last, cardiolipin synthase catalyzes the synthesis of cardiolipin by transferring a phosphatidyl group from a second CDP-diacylglycerol to PG. It requires a divalent metal cation cofactor.

References
PMID 16678169, PMID 21173190, PMID 22409430, PMID 18238778, PMID 16460752, PMID 24549054, PMID 7772607, PMID 14702039, PMID 17974005